SRR9275332.asm1 (Gibbons-Lab/2021_microbiome_course_data): Thiamine metabolism
Organism: an organism or community that the file does not name
4 reactions and 2 genes.
The model file names no subsystems; reactions are grouped by the subsystem or pathway that their identifiers have in BiGG, VMH, KEGG or MetaCyc, so a group may be only a fragment of its pathway.

- 5-amino-1-(5-phospho-D-ribosyl)imidazole + 2 H+ → 4-Amino-5-hydroxymethyl-2-methylpyrimidine + Glycolaldehyde + Phosphate in the cytosol. 4 amino 5 hydroxymethyl 2 methylpyrimidine synthetase, encoded by k141_24_14. MetaNetX MNXR95632.
- H2O + Thiamin monophosphate → Phosphate + Thiamin in the cytosol. Thiamin phosphatase (EC 3.1.3.2), no gene assigned. MetaNetX MNXR138861.
- H2O + Thiamin → 4-Amino-5-hydroxymethyl-2-methylpyrimidine + 4-Methyl-5-(2-hydroxyethyl)-thiazole + H+ in the cytosol. Thiaminase (EC 3.5.99.2), no gene assigned. MetaNetX MNXR138876.
- L-Cysteine + 1-deoxy-D-xylulose + Oxidized ferredoxin + L-Tyrosine → 4-Hydroxy-benzyl alcohol + 4-Methyl-5-(2-hydroxyethyl)-thiazole + CO2 + Reduced ferredoxin + H2O + 2 H+ + Ammonium + Pyruvate in the cytosol. Thiazole synthesis from xylulose, encoded by k141_37_98. MetaNetX MNXR104863.